Bdivergens1802A (maureencarey/paradigm): Folate biosynthesis
Organism: an organism or community that the file does not name
5 reactions and 2 genes.
The model file names no subsystems; reactions are grouped by the subsystem or pathway that their identifiers have in BiGG, VMH, KEGG or MetaCyc, so a group may be only a fragment of its pathway.

1. Dihydrofolate:NAD+ oxidoreductase, EC 1.5.1.3
   Folate + H+ + NADH -> 7,8-Dihydrofolate + NAD+  (cytoplasm)
   Genes: Bdiv_030660-t42_1-p1
   KEGG R02235; MetaNetX MNXR97399

2. 5,6,7,8-Tetrahydrofolate:NAD+ oxidoreductase, EC 1.5.1.3
   Folate + 2 H+ + 2 NADH -> 2 NAD+ + 5,6,7,8-Tetrahydrofolate  (cytoplasm)
   Genes: Bdiv_030660-t42_1-p1
   KEGG R00937; MetaNetX MNXR104809

3. 5,6,7,8-Tetrahydrofolate:NADP+ oxidoreductase, EC 1.5.1.3
   Folate + 2 H+ + 2 NADPH -> 2 NADP+ + 5,6,7,8-Tetrahydrofolate  (cytoplasm)
   Genes: Bdiv_030660-t42_1-p1
   KEGG R00940; MetaNetX MNXR104810

4. 2-Amino-4-hydroxy-6-(erythro-1,2,3-trihydroxypropyl) dihydropteridine triphosphate phosphohydrolase (alkaline optimum) Folate biosynthesis EC:3.1.3.1
   2-Amino-4-hydroxy-6-(erythro-1,2,3-trihydroxypropyl)dihydropteridine triphosphate + 3 H2O -> Dihydroneopterin + 2 H+ + 3 Phosphate  (extracellular)
   Genes: Bdiv_001570c
   KEGG R04620; MetaNetX MNXR139295

5. 2-Amino-4-hydroxy-6-(erythro-1,2,3-trihydroxypropyl) dihydropteridine triphosphate phosphohydrolase (alkaline optimum), EC 3.1.3.1
   2-Amino-4-hydroxy-6-(erythro-1,2,3-trihydroxypropyl)dihydropteridine triphosphate + 3 H2O -> Dihydroneopterin + H+ + 3 Phosphate  (cytoplasm)
   Genes: Bdiv_001570c
   KEGG R04620; MetaNetX MNXR139295